Porphyrin and chlorophyll metabolism in Pseudomonas putida KT2440
Subsystem of m9-EX_glc_e7.44-EX_h2o2_e0.5-oxidative_stress_60minContext_Model (extrevaro/e-merlin), a genome-scale metabolic model of Pseudomonas putida KT2440. It holds 6 reactions and 6 genes.
The model file names no subsystems; reactions are grouped by the subsystem or pathway that their identifiers have in BiGG, VMH, KEGG or MetaCyc, so a group may be only a fragment of its pathway.

1. Cob(I)yrinic acid a,c-diamide adenosyltransferase, EC 2.5.1.17
   ATP C10H12N5O13P3 + Cob(I)yrinate a,c diamide + H+ -> Adenosyl cobyrinate diamide + Inorganic triphosphate  (cytosol)
   Genes: PP_1672

2. Precorrin-3B C17-methyltransferase, EC 2.1.1.131
   S-Adenosyl-L-methionine + Precorrin 3B -> S-Adenosyl-L-homocysteine + 3 H+ + Precorrin 4  (cytosol)
   Genes: PP_4826

3. Precorrin-4 C11-methyltransferase, EC 2.1.1.133
   S-Adenosyl-L-methionine + Precorrin 4 -> S-Adenosyl-L-homocysteine + H+ + Precorrin 5  (cytosol)
   Genes: PP_3410

4. Precorrin-2 C20-methyltransferase, EC 2.1.1.130
   S-Adenosyl-L-methionine + Dihydrosirohydrochlorin -> S-Adenosyl-L-homocysteine + H+ + Precorrin 3 A  (cytosol)
   Genes: PP_4827

5. Precorrin-6A reductase, EC 1.3.1.54
   H+ + NADPH + Precorrin 6A -> NADP+ + Precorrin 6B  (cytosol)
   Genes: PP_4832

6. Precorrin-6Y C5,15-methyltransferase (decarboxylating), EC 2.1.1.132
   2 S-Adenosyl-L-methionine + Precorrin 6B -> 2 S-Adenosyl-L-homocysteine + CO2 + 2 H+ + Precorrin 8  (cytosol)
   Genes: PP_4830